Pathway: 2-Oxocarboxylic acid metabolism - Hymenobacter sp. NBH84
KEGG pathway hyme01210
Organism: Hymenobacter sp. NBH84
The steps and any description are KEGG's general ones. This genome's genes are matched to them by orthology.
Only part of this genome's gene assignments is listed here.
Class: Pathway map

[Reactions]
Pyruvate => (S)-2-Acetolactate. (S)-2-Acetolactate + CO2 <=> 2 Pyruvate (R00226, EC 2.2.1.6). Catalysed by acetolactate synthase I/III small subunit: ilvN (F1C16_10975).
2-Oxobutanoate => (S)-2-Aceto-2-hydroxybutanoate. Pyruvate + 2-Oxobutanoate <=> (S)-2-Aceto-2-hydroxybutanoate + CO2 (R08648, EC 2.2.1.6). Catalysed by acetolactate synthase I/III small subunit: ilvN.
2-Oxoglutarate => Succinyl-CoA. 2-Oxoglutarate + CoA + NAD+ <=> Succinyl-CoA + CO2 + NADH + H+ (R08549, EC 1.2.1.105). Catalysed by dihydrolipoyl dehydrogenase: lpdA (F1C16_11855), lpdA (F1C16_17050), lpdA (F1C16_21015).
2-Oxoadipate => Glutaryl-CoA. 2-Oxoadipate + CoA + NAD+ <=> Glutaryl-CoA + CO2 + NADH + H+ (R01933, EC 1.2.1.-). Catalysed by dihydrolipoyl dehydrogenase: lpdA.
Pyruvate => Acetyl-CoA. Pyruvate + CoA + NAD+ <=> Acetyl-CoA + CO2 + NADH + H+ (R00209, EC 1.2.1.104). Catalysed by dihydrolipoyl dehydrogenase: lpdA.
3-Methyl-2-oxobutanoic acid => 2-Methylpropanoyl-CoA. 3-Methyl-2-oxobutanoic acid + CoA + NAD+ <=> 2-Methylpropanoyl-CoA + CO2 + NADH + H+ (R01210, EC 1.2.1.25). Catalysed by dihydrolipoyl dehydrogenase: lpdA.
(S)-3-Methyl-2-oxopentanoic acid => (S)-2-Methylbutanoyl-CoA. (S)-3-Methyl-2-oxopentanoic acid + CoA + NAD+ <=> (S)-2-Methylbutanoyl-CoA + CO2 + NADH + H+ (R03171, EC 1.2.1.25). Catalysed by dihydrolipoyl dehydrogenase: lpdA.
4-Methyl-2-oxopentanoate => 3-Methylbutanoyl-CoA. 4-Methyl-2-oxopentanoate + CoA + NAD+ <=> 3-Methylbutanoyl-CoA + CO2 + NADH + H+ (R01651, EC 1.2.1.25). Catalysed by dihydrolipoyl dehydrogenase: lpdA.
